EMBL GEMs Enterococcus pallens ATCC BAA 351: Coenzymes and prosthetic groups
Organism: Enterococcus pallens ATCC BAA 351
3 reactions and 2 genes.
The model file names no subsystems; reactions are grouped by the subsystem or pathway that their identifiers have in BiGG, VMH, KEGG or MetaCyc, so a group may be only a fragment of its pathway.

reaction | equation | compartment | EC | gene rule | PMID
Uroporphyrinogen methyltransferase | 2 S-Adenosyl-L-methionine + Uroporphyrinogen III => 2 S-Adenosyl-L-homocysteine + 2 H+ + Dihydrosirohydrochlorin | cytosol | 2.1.1.107 | WP_010755565.1 | -
Sirohydrochlorin dehydrogenase  NAD | NAD+ + Dihydrosirohydrochlorin => H+ + NADH + Sirohydrochlorin | cytosol | 1.3.1.76 | WP_010755562.1 | -
Sirohydrochlorin ferrochetalase | Fe2+ + Sirohydrochlorin => 2 H+ + Siroheme | cytosol | 4.99.1.4 | - | -